One subsystem of GCF_001421705 (apachecolab/GEM-Generation-Pipeline), a genome-scale metabolic model of an organism or community that the file does not name: 4 reactions and 7 genes.
The model file names no subsystems; reactions are grouped by the subsystem or pathway that their identifiers have in BiGG, VMH, KEGG or MetaCyc, so a group may be only a fragment of its pathway.

1. Phenethylamine oxidase, EC 1.4.3.21, 1.4.3.22, 1.4.3.4, 1.4.3.6
   H2O + O2 + Phenethylamine => Hydrogen peroxide + Ammonium + Phenylacetaldehyde  (cytosol)
   Rhea 25265, 25266; KEGG R02613; MetaNetX MNXR102461

2. Phenylacetyl-CoA oxygenase/reductase
   Hydrogen + O2 + Phenylacetyl-CoA => 1,2-Dihydroxy-1,2-dihydrophenylacetyl-CoA  (cytosol)
   Genes: WP_055839943.1 and WP_055839945.1 and WP_055839948.1
   MetaNetX MNXR102613

3. D Amino acid dehydrogenase  phe D
   FAD + H2O + D-phenylalanine + 2 H+ => FADH2 + Ammonium + Phenylpyruvate  (cytosol)
   Genes: WP_055837163.1 or WP_055842752.1

4. Phenylpyruvate:oxygen oxidoreductase (hydroxylating,decarboxylating), EC 1.13.11.27
   O2 + Phenylpyruvate => 2-Hydroxyphenylacetate + CO2  (cytosol)
   Genes: WP_055839646.1 or WP_082447835.1
   Rhea 31107, 31108; KEGG R01372; MetaNetX MNXR126511

Genes: WP_055839943.1, WP_055839945.1, WP_055839948.1, WP_055837163.1, WP_055842752.1, WP_055839646.1, WP_082447835.1

Subsystem: Phenylalanine metabolism